Model Exported from COBRA Toolbox (emilpaulitz/PCM): Biosynthesis of various nucleotide sugars
Organism: an organism or community that the file does not name
3 reactions and 1 gene.

1. GTP:alpha-D-mannose-1-phosphate guanylyltransferase, EC 2.7.7.13
   H+, proton + D-Mannose 1-phosphate + Guanosine triphosphate + 0.447002 prot_standard -> Diphosphate, Pyrophosphate + GDP-mannose  (chloroplast)
   Note: Imported from aragem model, gpr from Uniprot

2. GDP-alpha-D-mannose 4,6-hydro-lyase (GDP-4-dehydro-alpha-D-rhamnose-forming);, EC 4.2.1.47
   GDP-mannose + 1.28653 prot_Q9SNY3 -> H2O, water + GDP-4-dehydro-6-deoxy-D-mannose  (chloroplast)
   Genes: At5g66280
   Note: Evidence and GPR from Uniprot or BRENDA

3. GDP-L-fucose:NADP+ 4-oxidoreductase (3,5-epimerizing), EC 1.1.1.271
   NADPH + H+, proton + GDP-4-dehydro-6-deoxy-D-mannose + 0.447002 prot_standard -> NADP+ + GDP-L-fucose  (chloroplast)
   Note: Imported from aragem model, gpr from Uniprot